Glycolysis / Gluconeogenesis in Liquorilactobacillus capillatus DSM 19910
Subsystem of Lactobacillus capillatus DSM 19910 (Tjmoutinho/Lactobacillus), a genome-scale metabolic model of Liquorilactobacillus capillatus DSM 19910. It holds 19 reactions and 27 genes.
The model file names no subsystems; reactions are grouped by the subsystem or pathway that their identifiers have in BiGG, VMH, KEGG or MetaCyc, so a group may be only a fragment of its pathway.

- Oxaloacetate + ITP <=> CO2 + Phosphoenolpyruvate + IDP in the cytosol. ITP:oxaloacetate carboxy-lyase (adding ITP; phosphoenolpyruvate-forming) (EC 4.1.1.32), encoded by 1423731_._3_._peg_._1935.
- ATP + Pyruvate <=> ADP + Phosphoenolpyruvate + H+ in the cytosol. ATP:pyruvate 2-O-phosphotransferase (EC 2.7.1.40), encoded by 1423731_._3_._peg_._1420.
- 2-Phospho-D-glycerate <=> H2O + Phosphoenolpyruvate in the cytosol. 2-phospho-D-glycerate hydro-lyase (phosphoenolpyruvate-forming) (EC 4.2.1.11), encoded by 1423731_._3_._peg_._265.
- H2O + Salicin-6P => beta-D-Glucose 6-phosphate + Saligenin in the cytosol. Salicin 6-phosphate glucohydrolase (EC 3.2.1.86), encoded by (1423731_._3_._peg_._1295 or 1423731_._3_._peg_._1711 or 1423731_._3_._peg_._1833 or 1423731_._3_._peg_._2084) or (1423731_._3_._peg_._1295 or 1423731_._3_._peg_._1711 or 1423731_._3_._peg_._1833 or 1423731_._3_._peg_._2084).
- beta-D-Glucose 6-phosphate <=> D-fructose-6-phosphate in the cytosol. beta-D-Glucose 6-phosphate ketol-isomerase (EC 5.3.1.9), encoded by 1423731_._3_._peg_._592.
- ATP + beta-D-Glucose <=> ADP + H+ + beta-D-Glucose 6-phosphate in the cytosol. ATP:beta-D-glucose 6-phosphotransferase (EC 2.7.1.1, 2.7.1.2), encoded by 1423731_._3_._peg_._245.
- D-glucose-6-phosphate <=> beta-D-Glucose 6-phosphate in the cytosol. alpha-D-Glucose 6-phosphate ketol-isomerase (EC 5.1.3.15, 5.3.1.9), encoded by 1423731_._3_._peg_._592.
- NAD + Phosphate + Glyceraldehyde3-phosphate <=> NADH + H+ + 1,3-Bisphospho-D-glycerate in the cytosol. D-Glyceraldehyde-3-phosphate:NAD+ oxidoreductase(phosphorylating) (EC 1.2.1.12, 1.2.1.59), encoded by 1423731_._3_._peg_._262.
- ATP + 3-Phosphoglycerate <=> ADP + 1,3-Bisphospho-D-glycerate in the cytosol. ATP:3-phospho-D-glycerate 1-phosphotransferase (EC 2.7.2.3), encoded by 1423731_._3_._peg_._263.
- H+ + 1,3-Bisphospho-D-glycerate <=> DPG in the cytosol. 3-phospho-D-glycerate 1,2-phosphomutase (EC 5.4.2.1, 5.4.2.4), encoded by 1423731_._3_._peg_._419.
- Oxaloacetate + GTP => CO2 + GDP + Phosphoenolpyruvate in the cytosol. GTP:oxaloacetate carboxy-lyase (adding GTP;phosphoenolpyruvate-forming) (EC 4.1.1.32), encoded by 1423731_._3_._peg_._1935.
- NAD + L-Lactate <=> NADH + Pyruvate + H+ in the cytosol. (S)-Lactate:NAD+ oxidoreductase (EC 1.1.1.27), encoded by (1423731_._3_._peg_._1103 or 1423731_._3_._peg_._124 or 1423731_._3_._peg_._76 or 1423731_._3_._peg_._959) or (1423731_._3_._peg_._1103 or 1423731_._3_._peg_._124 or 1423731_._3_._peg_._76 or 1423731_._3_._peg_._959).
- Pyruvate + TPP + H+ => CO2 + 2-Hydroxyethyl-ThPP in the cytosol. pyruvate:thiamin diphosphate acetaldehydetransferase (decarboxylating) (EC 1.2.4.1, 2.2.1.6, 4.1.1.1), encoded by 1423731_._3_._peg_._1001 or 1423731_._3_._peg_._2045 or (1423731_._3_._peg_._950 and 1423731_._3_._peg_._951).
- Lipoamide + 2-Hydroxyethyl-ThPP <=> TPP + S-Acetyldihydrolipoamide in the cytosol. 2-(alpha-Hydroxyethyl)thiamine diphosphate:lipoamide (EC 1.2.4.1), encoded by 1423731_._3_._peg_._950 and 1423731_._3_._peg_._951.
- Acetyl-CoA + Dihydrolipoamide <=> CoA + S-Acetyldihydrolipoamide in the cytosol. acetyl-CoA:enzyme N6-(dihydrolipoyl)lysine S-acetyltransferase (EC 2.3.1.12), encoded by 1423731_._3_._peg_._949 or 1423731_._3_._peg_._1734.
- Glyceraldehyde3-phosphate <=> Glycerone-phosphate in the cytosol. D-glyceraldehyde-3-phosphate aldose-ketose-isomerase (EC 5.3.1.1), encoded by 1423731_._3_._peg_._264.
- H2O + Arbutin-6P => Quinol + beta-D-Glucose 6-phosphate in the cytosol. Arbutin 6-phosphate glucohydrolase (EC 3.2.1.86), encoded by (1423731_._3_._peg_._1295 or 1423731_._3_._peg_._1711 or 1423731_._3_._peg_._1833 or 1423731_._3_._peg_._2084) or (1423731_._3_._peg_._1295 or 1423731_._3_._peg_._1711 or 1423731_._3_._peg_._1833 or 1423731_._3_._peg_._2084).
- 2-Phospho-D-glycerate <=> 3-Phosphoglycerate in the cytosol. 2-Phospho-D-glycerate 2,3-phosphomutase (EC 5.4.2.1, 5.4.2.11, 5.4.2.12), encoded by 1423731_._3_._peg_._1781 or 1423731_._3_._peg_._1797 or 1423731_._3_._peg_._351.
- NAD + Ethanol <=> NADH + H+ + Acetaldehyde in the cytosol. Ethanol:NAD+ oxidoreductase (EC 1.1.1.1, 1.1.1.71), encoded by 1423731_._3_._peg_._1851 or 1423731_._3_._peg_._1851.